Pathway: Biosynthesis of amino acids - Synechococcus sp. PCC 6312
KEGG pathway syne01230
Organism: Synechococcus sp. PCC 6312 (Prokaryotes > Bacteria > Cyanobacteriota > Synechococcus)
Projected from a reference pathway through KEGG orthologs, so not all of it need apply to this organism.
Class: Pathway map

[Valine/isoleucine biosynthesis, pyruvate => valine / 2-oxobutanoate => isoleucine (module M00019, complete in this genome)]
1. Pyruvate => (S)-2-Acetolactate. (S)-2-Acetolactate + CO2 <=> 2 Pyruvate (R00226, EC 2.2.1.6). Catalysed by acetolactate synthase I/II/III large subunit: Syn6312_0162, Syn6312_1427; acetolactate synthase I/III small subunit: Syn6312_3243.
2. (S)-2-Acetolactate <=> 3-Hydroxy-3-methyl-2-oxobutanoic acid (R05071, EC 1.1.1.86). Catalysed by ketol-acid reductoisomerase: Syn6312_3449.
3. 3-Hydroxy-3-methyl-2-oxobutanoic acid => (R)-2,3-Dihydroxy-3-methylbutanoate. (R)-2,3-Dihydroxy-3-methylbutanoate + NADP+ <=> 3-Hydroxy-3-methyl-2-oxobutanoic acid + NADPH + H+ (R04440, EC 1.1.1.86). Catalysed by ketol-acid reductoisomerase: Syn6312_3449.
* Alternative to steps 2-3: (S)-2-Acetolactate => (R)-2,3-Dihydroxy-3-methylbutanoate. (R)-2,3-Dihydroxy-3-methylbutanoate + NADP+ <=> (S)-2-Acetolactate + NADPH + H+ (R04439, EC 1.1.1.86). Catalysed by ketol-acid reductoisomerase: Syn6312_3449.
4. (R)-2,3-Dihydroxy-3-methylbutanoate => 3-Methyl-2-oxobutanoic acid. (R)-2,3-Dihydroxy-3-methylbutanoate <=> 3-Methyl-2-oxobutanoic acid + H2O (R04441, EC 4.2.1.9). Catalysed by dihydroxy-acid dehydratase: Syn6312_1791.
5. 3-Methyl-2-oxobutanoic acid <=> L-Valine. L-Valine + 2-Oxoglutarate <=> 3-Methyl-2-oxobutanoic acid + L-Glutamate (R01214, EC 2.6.1.42). Catalysed by branched-chain amino acid aminotransferase: Syn6312_0577, Syn6312_1280.
6. New starting compound: 2-Oxobutanoate => (S)-2-Aceto-2-hydroxybutanoate. Pyruvate + 2-Oxobutanoate <=> (S)-2-Aceto-2-hydroxybutanoate + CO2 (R08648, EC 2.2.1.6). Catalysed by acetolactate synthase I/II/III large subunit: Syn6312_0162, Syn6312_1427; acetolactate synthase I/III small subunit: Syn6312_3243.
7. (S)-2-Aceto-2-hydroxybutanoate <=> (R)-3-Hydroxy-3-methyl-2-oxopentanoate (R05069, EC 1.1.1.86). Catalysed by ketol-acid reductoisomerase: Syn6312_3449.
8. (R)-3-Hydroxy-3-methyl-2-oxopentanoate => (R)-2,3-Dihydroxy-3-methylpentanoate. (R)-2,3-Dihydroxy-3-methylpentanoate + NADP+ <=> (R)-3-Hydroxy-3-methyl-2-oxopentanoate + NADPH + H+ (R05068, EC 1.1.1.86). Catalysed by ketol-acid reductoisomerase: Syn6312_3449.
9. (R)-2,3-Dihydroxy-3-methylpentanoate => (S)-3-Methyl-2-oxopentanoic acid. (R)-2,3-Dihydroxy-3-methylpentanoate <=> (S)-3-Methyl-2-oxopentanoic acid + H2O (R05070, EC 4.2.1.9). Catalysed by dihydroxy-acid dehydratase: Syn6312_1791.
10. (S)-3-Methyl-2-oxopentanoic acid <=> L-Isoleucine. L-Isoleucine + 2-Oxoglutarate <=> (S)-3-Methyl-2-oxopentanoic acid + L-Glutamate (R02199, EC 2.6.1.42). Catalysed by branched-chain amino acid aminotransferase: Syn6312_0577, Syn6312_1280.

[Lysine biosynthesis, DAP aminotransferase pathway, aspartate => lysine (module M00527, complete in this genome)]
1. L-Aspartate => 4-Phospho-L-aspartate. ATP + L-Aspartate <=> ADP + 4-Phospho-L-aspartate (R00480, EC 2.7.2.4). Catalysed by aspartate kinase: Syn6312_0243.
2. 4-Phospho-L-aspartate => L-Aspartate 4-semialdehyde. L-Aspartate 4-semialdehyde + Orthophosphate + NADP+ <=> 4-Phospho-L-aspartate + NADPH + H+ (R02291, EC 1.2.1.11). Catalysed by aspartate-semialdehyde dehydrogenase: Syn6312_3503.
3. L-Aspartate 4-semialdehyde => (2S,4S)-4-Hydroxy-2,3,4,5-tetrahydrodipicolinate. L-Aspartate 4-semialdehyde + Pyruvate <=> (2S,4S)-4-Hydroxy-2,3,4,5-tetrahydrodipicolinate + H2O (R10147, EC 4.3.3.7). Catalysed by 4-hydroxy-tetrahydrodipicolinate synthase: Syn6312_1672.
4. (2S,4S)-4-Hydroxy-2,3,4,5-tetrahydrodipicolinate => 2,3,4,5-Tetrahydrodipicolinate. 2,3,4,5-Tetrahydrodipicolinate + NAD+ + H2O <=> (2S,4S)-4-Hydroxy-2,3,4,5-tetrahydrodipicolinate + NADH + H+ (R04198, EC 1.17.1.8). Catalysed by 4-hydroxy-tetrahydrodipicolinate reductase: Syn6312_3297. Alternatively: 2,3,4,5-Tetrahydrodipicolinate + NADP+ + H2O <=> (2S,4S)-4-Hydroxy-2,3,4,5-tetrahydrodipicolinate + NADPH + H+ (R04199, EC 1.17.1.8). Catalysed by 4-hydroxy-tetrahydrodipicolinate reductase: Syn6312_3297.
5. 2,3,4,5-Tetrahydrodipicolinate => LL-2,6-Diaminoheptanedioate. LL-2,6-Diaminoheptanedioate + 2-Oxoglutarate <=> 2,3,4,5-Tetrahydrodipicolinate + L-Glutamate + H2O (R07613, EC 2.6.1.83). Catalysed by LL-diaminopimelate aminotransferase: Syn6312_2242, Syn6312_3115.
6. LL-2,6-Diaminoheptanedioate <=> meso-2,6-Diaminoheptanedioate (R02735, EC 5.1.1.7). Catalysed by diaminopimelate epimerase: Syn6312_2734.
7. meso-2,6-Diaminoheptanedioate => L-Lysine. meso-2,6-Diaminoheptanedioate <=> L-Lysine + CO2 (R00451, EC 4.1.1.20). Catalysed by diaminopimelate decarboxylase: Syn6312_1387.

[Glycolysis, core module involving three-carbon compounds (module M00002, complete in this genome)]
1. Glycerone phosphate <=> D-Glyceraldehyde 3-phosphate. D-Glyceraldehyde 3-phosphate <=> Glycerone phosphate (R01015, EC 5.3.1.1). Catalysed by triosephosphate isomerase (TIM): Syn6312_2433.
2. D-Glyceraldehyde 3-phosphate <=> 3-Phospho-D-glyceroyl phosphate. D-Glyceraldehyde 3-phosphate + Orthophosphate + NAD+ <=> 3-Phospho-D-glyceroyl phosphate + NADH + H+ (R01061, EC 1.2.1.12, 1.2.1.59). Catalysed by glyceraldehyde 3-phosphate dehydrogenase (phosphorylating): Syn6312_2116; glyceraldehyde-3-phosphate dehydrogenase (NAD(P)+) (phosphorylating): Syn6312_3152. Alternatively: D-Glyceraldehyde 3-phosphate + Orthophosphate + NADP+ <=> 3-Phospho-D-glyceroyl phosphate + NADPH + H+ (R01063, EC 1.2.1.59). Catalysed by glyceraldehyde-3-phosphate dehydrogenase (NAD(P)+) (phosphorylating): Syn6312_3152.
3. 3-Phospho-D-glyceroyl phosphate <=> 3-Phospho-D-glycerate. ATP + 3-Phospho-D-glycerate <=> ADP + 3-Phospho-D-glyceroyl phosphate (R01512, EC 2.7.2.3). Catalysed by phosphoglycerate kinase: Syn6312_2160.
4. 3-Phospho-D-glycerate <=> 2-Phospho-D-glycerate. 2-Phospho-D-glycerate <=> 3-Phospho-D-glycerate (R01518, EC 5.4.2.12). Catalysed by 2,3-bisphosphoglycerate-independent phosphoglycerate mutase: Syn6312_3623.
5. 2-Phospho-D-glycerate <=> Phosphoenolpyruvate. 2-Phospho-D-glycerate <=> Phosphoenolpyruvate + H2O (R00658, EC 4.2.1.11). Catalysed by enolase 1/2/3: Syn6312_2409.
6. Phosphoenolpyruvate => Pyruvate. ATP + Pyruvate <=> ADP + Phosphoenolpyruvate (R00200, EC 2.7.1.40). Catalysed by pyruvate kinase: Syn6312_2113.

[Tryptophan biosynthesis, chorismate => tryptophan (module M00023, complete in this genome)]
1. Chorismate => Anthranilate. Chorismate + Ammonia <=> Anthranilate + Pyruvate + H2O (R00985, EC 4.1.3.27). Catalysed by anthranilate synthase component I: Syn6312_2256; anthranilate synthase component II: Syn6312_2556. Alternatively: Chorismate + L-Glutamine <=> Anthranilate + Pyruvate + L-Glutamate (R00986, EC 4.1.3.27). Catalysed by anthranilate synthase component I: Syn6312_2256; anthranilate synthase component II: Syn6312_2556.
2. Anthranilate => N-(5-Phospho-D-ribosyl)anthranilate. N-(5-Phospho-D-ribosyl)anthranilate + Diphosphate <=> Anthranilate + 5-Phospho-alpha-D-ribose 1-diphosphate (R01073, EC 2.4.2.18). Catalysed by anthranilate phosphoribosyltransferase: Syn6312_0389.
3. N-(5-Phospho-D-ribosyl)anthranilate <=> 1-(2-Carboxyphenylamino)-1-deoxy-D-ribulose 5-phosphate (R03509, EC 5.3.1.24). Catalysed by phosphoribosylanthranilate isomerase: Syn6312_2091.
4. 1-(2-Carboxyphenylamino)-1-deoxy-D-ribulose 5-phosphate => Indoleglycerol phosphate. 1-(2-Carboxyphenylamino)-1-deoxy-D-ribulose 5-phosphate <=> Indoleglycerol phosphate + CO2 + H2O (R03508, EC 4.1.1.48). Catalysed by indole-3-glycerol phosphate synthase: Syn6312_1082.
5. Indoleglycerol phosphate => L-Tryptophan. L-Serine + Indoleglycerol phosphate <=> L-Tryptophan + D-Glyceraldehyde 3-phosphate + H2O (R02722, EC 4.2.1.20). Catalysed by tryptophan synthase alpha chain: Syn6312_1732; tryptophan synthase beta chain: Syn6312_0596.

[Threonine biosynthesis, aspartate => homoserine => threonine (module M00018, complete in this genome)]
1. L-Aspartate => 4-Phospho-L-aspartate. Reaction R00480 (Syn6312_0243), as in step 1 of module M00527.
2. 4-Phospho-L-aspartate => L-Aspartate 4-semialdehyde. Reaction R02291 (Syn6312_3503), as in step 2 of module M00527.
3. L-Aspartate 4-semialdehyde => L-Homoserine. L-Homoserine + NAD+ <=> L-Aspartate 4-semialdehyde + NADH + H+ (R01773, EC 1.1.1.3). Catalysed by homoserine dehydrogenase: Syn6312_3593. Alternatively: L-Homoserine + NADP+ <=> L-Aspartate 4-semialdehyde + NADPH + H+ (R01775, EC 1.1.1.3). Catalysed by homoserine dehydrogenase: Syn6312_3593.
4. L-Homoserine => O-Phospho-L-homoserine. ATP + L-Homoserine <=> ADP + O-Phospho-L-homoserine (R01771, EC 2.7.1.39). Catalysed by homoserine kinase: Syn6312_1968.
5. O-Phospho-L-homoserine => L-Threonine. O-Phospho-L-homoserine + H2O <=> L-Threonine + Orthophosphate (R01466, EC 4.2.3.1). Catalysed by threonine synthase: Syn6312_0385, Syn6312_1017.

[Ornithine biosynthesis, glutamate => ornithine (module M00028, complete in this genome)]
1. L-Glutamate => N-Acetyl-L-glutamate. Acetyl-CoA + L-Glutamate <=> CoA + N-Acetyl-L-glutamate (R00259, EC 2.3.1.1). Catalysed by glutamate N-acetyltransferase / amino-acid N-acetyltransferase: Syn6312_0237.
2. N-Acetyl-L-glutamate => N-Acetyl-L-glutamate 5-phosphate. ATP + N-Acetyl-L-glutamate <=> ADP + N-Acetyl-L-glutamate 5-phosphate (R02649, EC 2.7.2.8). Catalysed by acetylglutamate kinase: Syn6312_0010.
3. N-Acetyl-L-glutamate 5-phosphate => N-Acetyl-L-glutamate 5-semialdehyde. N-Acetyl-L-glutamate 5-semialdehyde + Orthophosphate + NADP+ <=> N-Acetyl-L-glutamate 5-phosphate + NADPH + H+ (R03443, EC 1.2.1.38). Catalysed by N-acetyl-gamma-glutamyl-phosphate reductase: Syn6312_2182.
4. N-Acetyl-L-glutamate 5-semialdehyde => N-Acetylornithine. N-Acetylornithine + 2-Oxoglutarate <=> N-Acetyl-L-glutamate 5-semialdehyde + L-Glutamate (R02283, EC 2.6.1.11). Catalysed by acetylornithine/N-succinyldiaminopimelate aminotransferase: Syn6312_1476.
5. N-Acetylornithine => L-Ornithine. N-Acetylornithine + L-Glutamate <=> L-Ornithine + N-Acetyl-L-glutamate (R02282, EC 2.3.1.35). Catalysed by glutamate N-acetyltransferase / amino-acid N-acetyltransferase: Syn6312_0237.

[Pentose phosphate pathway, non-oxidative phase, fructose-6P => ribose-5P (module M00007, complete in this genome)]
1. D-Fructose 6-phosphate + D-Glyceraldehyde 3-phosphate <=> D-Erythrose 4-phosphate + D-Xylulose 5-phosphate (R01067, EC 2.2.1.1). Catalysed by transketolase: Syn6312_3007.
2. D-Erythrose 4-phosphate + D-Fructose 6-phosphate <=> Sedoheptulose 7-phosphate + D-Glyceraldehyde 3-phosphate. Sedoheptulose 7-phosphate + D-Glyceraldehyde 3-phosphate <=> D-Erythrose 4-phosphate + D-Fructose 6-phosphate (R08575, EC 2.2.1.2). Catalysed by transaldolase: Syn6312_2111.
3. Sedoheptulose 7-phosphate + D-Glyceraldehyde 3-phosphate <=> D-Ribose 5-phosphate + D-Xylulose 5-phosphate (R01641, EC 2.2.1.1). Catalysed by transketolase: Syn6312_3007.
4. D-Xylulose 5-phosphate <=> D-Ribulose 5-phosphate. D-Ribulose 5-phosphate <=> D-Xylulose 5-phosphate (R01529, EC 5.1.3.1). Catalysed by ribulose-phosphate 3-epimerase: Syn6312_3580.
5. D-Ribulose 5-phosphate <=> D-Ribose 5-phosphate. D-Ribose 5-phosphate <=> D-Ribulose 5-phosphate (R01056, EC 5.3.1.6). Catalysed by ribose 5-phosphate isomerase A: Syn6312_3596.

[Citrate cycle, first carbon oxidation, oxaloacetate => 2-oxoglutarate (module M00010, complete in this genome)]
1. Oxaloacetate + Acetyl-CoA => Citrate. Citrate + CoA <=> Acetyl-CoA + H2O + Oxaloacetate (R00351, EC 2.3.3.1). Catalysed by citrate synthase: Syn6312_2520.
2. Citrate => Isocitrate. Citrate <=> cis-Aconitate + H2O (R01325, EC 4.2.1.3). Catalysed by aconitate hydratase 2 / 2-methylisocitrate dehydratase: Syn6312_2992. Then: Isocitrate <=> cis-Aconitate + H2O (R01900, EC 4.2.1.3). Catalysed by aconitate hydratase 2 / 2-methylisocitrate dehydratase: Syn6312_2992. Alternatively: Citrate <=> Isocitrate (R01324, EC 4.2.1.3). Catalysed by aconitate hydratase 2 / 2-methylisocitrate dehydratase: Syn6312_2992.
3. Isocitrate => 2-Oxoglutarate. Isocitrate + NAD+ <=> 2-Oxoglutarate + CO2 + NADH + H+ (R00709, EC 1.1.1.41). Catalysed by isocitrate dehydrogenase (NAD+): Syn6312_2221.

[Proline biosynthesis, glutamate => proline (module M00015, complete in this genome)]
1. L-Glutamate => L-Glutamyl 5-phosphate. ATP + L-Glutamate <=> ADP + L-Glutamyl 5-phosphate (R00239, EC 2.7.2.11). Catalysed by glutamate 5-kinase: Syn6312_2482.
2. L-Glutamyl 5-phosphate => L-Glutamate 5-semialdehyde. L-Glutamate 5-semialdehyde + Orthophosphate + NADP+ <=> L-Glutamyl 5-phosphate + NADPH + H+ (R03313, EC 1.2.1.41). Catalysed by glutamate-5-semialdehyde dehydrogenase: Syn6312_1540, Syn6312_2656.
3. L-Glutamate 5-semialdehyde => (S)-1-Pyrroline-5-carboxylate. L-Glutamate 5-semialdehyde <=> (S)-1-Pyrroline-5-carboxylate + H2O (R03314). Non-enzymatic.
4. (S)-1-Pyrroline-5-carboxylate => L-Proline. L-Proline + NADP+ <=> (S)-1-Pyrroline-5-carboxylate + NADPH + H+ (R01251, EC 1.5.1.2). Catalysed by pyrroline-5-carboxylate reductase: Syn6312_2490.

[Arginine biosynthesis, ornithine => arginine (module M00844, complete in this genome)]
1. Carbamoyl phosphate + L-Ornithine => L-Citrulline. Carbamoyl phosphate + L-Ornithine <=> Orthophosphate + L-Citrulline (R01398, EC 2.1.3.3). Catalysed by ornithine carbamoyltransferase: Syn6312_1903.
2. L-Citrulline + L-Aspartate => N-(L-Arginino)succinate. ATP + L-Citrulline + L-Aspartate <=> AMP + Diphosphate + N-(L-Arginino)succinate (R01954, EC 6.3.4.5). Catalysed by argininosuccinate synthase: Syn6312_3294.
3. N-(L-Arginino)succinate => L-Arginine + Fumarate. N-(L-Arginino)succinate <=> Fumarate + L-Arginine (R01086, EC 4.3.2.1). Catalysed by argininosuccinate lyase: Syn6312_0427.

[Cysteine biosynthesis, serine => cysteine (module M00021, complete in this genome)]
1. L-Serine => O-Acetyl-L-serine. L-Serine + Acetyl-CoA <=> O-Acetyl-L-serine + CoA (R00586, EC 2.3.1.30). Catalysed by serine O-acetyltransferase: Syn6312_2636, Syn6312_2671.
2. O-Acetyl-L-serine + Hydrogen sulfide => L-Cysteine. O-Acetyl-L-serine + Hydrogen sulfide <=> L-Cysteine + Acetate (R00897, EC 2.5.1.47). Catalysed by cysteine synthase: Syn6312_0339, Syn6312_2264, Syn6312_2635.

[Histidine biosynthesis, PRPP => histidine (module M00026, partly present)]
1. 5-Phospho-alpha-D-ribose 1-diphosphate => 1-(5-Phospho-D-ribosyl)-ATP. 1-(5-Phospho-D-ribosyl)-ATP + Diphosphate <=> ATP + 5-Phospho-alpha-D-ribose 1-diphosphate (R01071, EC 2.4.2.17). Catalysed by ATP phosphoribosyltransferase: Syn6312_2527; ATP phosphoribosyltransferase regulatory subunit: Syn6312_2526.
2. 1-(5-Phospho-D-ribosyl)-ATP => Phosphoribosyl-AMP. 1-(5-Phospho-D-ribosyl)-ATP + H2O <=> Phosphoribosyl-AMP + Diphosphate (R04035, EC 3.6.1.31). Catalysed by phosphoribosyl-AMP cyclohydrolase / phosphoribosyl-ATP pyrophosphohydrolase: Syn6312_3539.
3. Phosphoribosyl-AMP => 5-(5-Phospho-D-ribosylaminoformimino)-1-(5-phosphoribosyl)-imidazole-4-carboxamide. Phosphoribosyl-AMP + H2O <=> 5-(5-Phospho-D-ribosylaminoformimino)-1-(5-phosphoribosyl)-imidazole-4-carboxamide (R04037, EC 3.5.4.19). Catalysed by phosphoribosyl-AMP cyclohydrolase / phosphoribosyl-ATP pyrophosphohydrolase: Syn6312_3539.
4. 5-(5-Phospho-D-ribosylaminoformimino)-1-(5-phosphoribosyl)-imidazole-4-carboxamide <=> N-(5'-Phospho-D-1'-ribulosylformimino)-5-amino-1-(5''-phospho-D-ribosyl)-4-imidazolecarboxamide (R04640, EC 5.3.1.16). Catalysed by phosphoribosylformimino-5-aminoimidazole carboxamide ribotide isomerase: Syn6312_1899.
5. N-(5'-Phospho-D-1'-ribulosylformimino)-5-amino-1-(5''-phospho-D-ribosyl)-4-imidazolecarboxamide => D-erythro-1-(Imidazol-4-yl)glycerol 3-phosphate. N-(5'-Phospho-D-1'-ribulosylformimino)-5-amino-1-(5''-phospho-D-ribosyl)-4-imidazolecarboxamide + L-Glutamine <=> D-erythro-1-(Imidazol-4-yl)glycerol 3-phosphate + 1-(5'-Phosphoribosyl)-5-amino-4-imidazolecarboxamide + L-Glutamate (R04558, EC 4.3.2.10). Catalysed by imidazole glycerol-phosphate synthase subunit HisF: Syn6312_2330; imidazole glycerol-phosphate synthase subunit HisH: Syn6312_1517.
6. D-erythro-1-(Imidazol-4-yl)glycerol 3-phosphate => 3-(Imidazol-4-yl)-2-oxopropyl phosphate. D-erythro-1-(Imidazol-4-yl)glycerol 3-phosphate <=> 3-(Imidazol-4-yl)-2-oxopropyl phosphate + H2O (R03457, EC 4.2.1.19). Catalysed by imidazoleglycerol-phosphate dehydratase: Syn6312_2434.
7. 3-(Imidazol-4-yl)-2-oxopropyl phosphate => L-Histidinol phosphate. L-Histidinol phosphate + 2-Oxoglutarate <=> 3-(Imidazol-4-yl)-2-oxopropyl phosphate + L-Glutamate (R03243, EC 2.6.1.9). Catalysed by histidinol-phosphate aminotransferase: Syn6312_1610.
8. L-Histidinol phosphate => L-Histidinol. Reaction R03013. No gene is listed for this step.
9. L-Histidinol => L-Histidinal. L-Histidinol + NAD+ <=> L-Histidinal + NADH + H+ (R03012, EC 1.1.1.23). Catalysed by histidinol dehydrogenase: Syn6312_1440.
10. L-Histidinal => L-Histidine. L-Histidinal + H2O + NAD+ <=> L-Histidine + NADH + H+ (R01163, EC 1.1.1.23). Catalysed by histidinol dehydrogenase: Syn6312_1440.

[Methionine biosynthesis, aspartate => homoserine => methionine (module M00017, partly present)]
1. L-Aspartate => 4-Phospho-L-aspartate. Reaction R00480 (Syn6312_0243), as in step 1 of module M00527.
2. 4-Phospho-L-aspartate => L-Aspartate 4-semialdehyde. Reaction R02291 (Syn6312_3503), as in step 2 of module M00527.
3. L-Aspartate 4-semialdehyde => L-Homoserine. Reaction R01773 (Syn6312_3593), as in step 3 of module M00018. Alternatively: Reaction R01775 (Syn6312_3593), as in step 3 of module M00018.
4. L-Homoserine => O-Succinyl-L-homoserine. Succinyl-CoA + L-Homoserine <=> CoA + O-Succinyl-L-homoserine (R01777, EC 2.3.1.46). Catalysed by homoserine O-acetyltransferase/O-succinyltransferase: Syn6312_2185, Syn6312_3380.
5. O-Succinyl-L-homoserine => L-Cystathionine. Reaction R03260. No gene is listed for this step.
6. From the product of step 3: L-Homoserine => O-Phospho-L-homoserine. Reaction R01771 (Syn6312_1968), as in step 4 of module M00018.
7. O-Phospho-L-homoserine => L-Cystathionine. Reaction R13363. No gene is listed for this step.
8. L-Cystathionine => L-Homocysteine. Reaction R01286. No gene is listed for this step.
9. L-Homocysteine => L-Methionine. 5-Methyltetrahydrofolate + L-Homocysteine <=> Tetrahydrofolate + L-Methionine (R00946, EC 2.1.1.13). Catalysed by 5-methyltetrahydrofolate--homocysteine methyltransferase: Syn6312_2454.

[Shikimate pathway, phosphoenolpyruvate + erythrose-4P => chorismate (module M00022, partly present)]
1. Phosphoenolpyruvate + D-Erythrose 4-phosphate => 2-Dehydro-3-deoxy-D-arabino-heptonate 7-phosphate. Phosphoenolpyruvate + D-Erythrose 4-phosphate + H2O <=> 2-Dehydro-3-deoxy-D-arabino-heptonate 7-phosphate + Orthophosphate (R01826, EC 2.5.1.54). Catalysed by 3-deoxy-7-phosphoheptulonate synthase: Syn6312_3731; 3-deoxy-7-phosphoheptulonate synthase: Syn6312_0574.
2. 2-Dehydro-3-deoxy-D-arabino-heptonate 7-phosphate => 3-Dehydroquinate. 2-Dehydro-3-deoxy-D-arabino-heptonate 7-phosphate <=> 3-Dehydroquinate + Orthophosphate (R03083, EC 4.2.3.4). Catalysed by 3-dehydroquinate synthase: Syn6312_1263.
3. 3-Dehydroquinate => 3-Dehydroshikimate. 3-Dehydroquinate <=> 3-Dehydroshikimate + H2O (R03084, EC 4.2.1.10). Catalysed by 3-dehydroquinate dehydratase II: Syn6312_3549.
4. 3-Dehydroshikimate => Shikimate. Reaction R02413. No gene is listed for this step.
5. Shikimate => Shikimate 3-phosphate. ATP + Shikimate <=> ADP + Shikimate 3-phosphate (R02412, EC 2.7.1.71). Catalysed by shikimate kinase: Syn6312_3748.
6. Shikimate 3-phosphate => 5-O-(1-Carboxyvinyl)-3-phosphoshikimate. Phosphoenolpyruvate + Shikimate 3-phosphate <=> Orthophosphate + 5-O-(1-Carboxyvinyl)-3-phosphoshikimate (R03460, EC 2.5.1.19). Catalysed by 3-phosphoshikimate 1-carboxyvinyltransferase: Syn6312_0251.
7. 5-O-(1-Carboxyvinyl)-3-phosphoshikimate => Chorismate. 5-O-(1-Carboxyvinyl)-3-phosphoshikimate <=> Chorismate + Orthophosphate (R01714, EC 4.2.3.5). Catalysed by chorismate synthase: Syn6312_0926.

[Phenylalanine biosynthesis, chorismate => phenylpyruvate => phenylalanine (module M00024, partly present)]
1. Chorismate <=> Prephenate (R01715, EC 5.4.99.5). Catalysed by chorismate mutase: Syn6312_3487.
2. Prephenate => Phenylpyruvate. Prephenate <=> Phenylpyruvate + H2O + CO2 (R01373, EC 4.2.1.51). Catalysed by prephenate dehydratase: Syn6312_3430.
3. Phenylpyruvate => L-Phenylalanine. L-Phenylalanine + 2-Oxoglutarate <=> Phenylpyruvate + L-Glutamate (R00694, EC 2.6.1.1, 2.6.1.9). Catalysed by aspartate aminotransferase: Syn6312_1480; histidinol-phosphate aminotransferase: Syn6312_1610.

[Isoleucine biosynthesis, pyruvate => 2-oxobutanoate (module M00535, partly present)]
1. Pyruvate => (R)-2-Methylmalate. Reaction R07399. No gene is listed for this step.
2. (R)-2-Methylmalate => 2-Methylmaleate. (R)-2-Methylmalate <=> 2-Methylmaleate + H2O (R03896, EC 4.2.1.35). Catalysed by 3-isopropylmalate/(R)-2-methylmalate dehydratase large subunit: Syn6312_1559; 3-isopropylmalate/(R)-2-methylmalate dehydratase small subunit: Syn6312_2270.
3. 2-Methylmaleate => D-erythro-3-Methylmalate. 2-Methylmaleate + H2O <=> D-erythro-3-Methylmalate (R03898, EC 4.2.1.35). Catalysed by 3-isopropylmalate/(R)-2-methylmalate dehydratase large subunit: Syn6312_1559; 3-isopropylmalate/(R)-2-methylmalate dehydratase small subunit: Syn6312_2270.
4. D-erythro-3-Methylmalate => 2-Oxobutanoate. 2-Oxobutanoate + CO2 + NADH + H+ <=> D-erythro-3-Methylmalate + NAD+ (R00994, EC 1.1.1.85). Catalysed by 3-isopropylmalate dehydrogenase: Syn6312_0612.

[Formaldehyde assimilation, ribulose monophosphate pathway (module M00345, partly present)]
1. D-Ribulose 5-phosphate + Formaldehyde <=> D-arabino-Hex-3-ulose 6-phosphate. Reaction R05338. No gene is listed for this step.
2. D-arabino-Hex-3-ulose 6-phosphate <=> D-Fructose 6-phosphate. Reaction R05339. No gene is listed for this step.
3. D-Fructose 6-phosphate <=> D-Fructose 1,6-bisphosphate. ATP + D-Fructose 6-phosphate <=> ADP + D-Fructose 1,6-bisphosphate (R00756, EC 2.7.1.11). Catalysed by ATP-dependent phosphofructokinase / diphosphate-dependent phosphofructokinase: Syn6312_0585.
4. D-Fructose 1,6-bisphosphate <=> D-Glyceraldehyde 3-phosphate. D-Fructose 1,6-bisphosphate <=> Glycerone phosphate + D-Glyceraldehyde 3-phosphate (R01068, EC 4.1.2.13). Catalysed by fructose-bisphosphate aldolase, class II: Syn6312_0605.

[Further reactions]
* N-Succinyl-2-L-amino-6-oxoheptanedioate => N-Succinyl-LL-2,6-diaminoheptanedioate. N-Succinyl-LL-2,6-diaminoheptanedioate + 2-Oxoglutarate <=> N-Succinyl-2-L-amino-6-oxoheptanedioate + L-Glutamate (R04475, EC 2.6.1.17). Catalysed by acetylornithine/N-succinyldiaminopimelate aminotransferase: Syn6312_1476.
* L-Methionine => S-Adenosyl-L-methionine. Orthophosphate + Diphosphate + S-Adenosyl-L-methionine <=> ATP + L-Methionine + H2O (R00177, EC 2.5.1.6). Catalysed by S-adenosylmethionine synthetase: Syn6312_2012.
* S-Adenosyl-L-methionine <=> S-Adenosyl-L-homocysteine (R10404, EC 2.1.1.-). Catalysed by putative AdoMet-dependent methyltransferase: Syn6312_1655.
* 3-Phospho-D-glycerate <=> 3-Phosphonooxypyruvate. 3-Phospho-D-glycerate + NAD+ <=> 3-Phosphonooxypyruvate + NADH + H+ (R01513, EC 1.1.1.95). Catalysed by D-3-phosphoglycerate dehydrogenase / 2-oxoglutarate reductase: Syn6312_2699.
* 3-(4-Hydroxyphenyl)pyruvate => L-Tyrosine. L-Tyrosine + 2-Oxoglutarate <=> 3-(4-Hydroxyphenyl)pyruvate + L-Glutamate (R00734, EC 2.6.1.1, 2.6.1.9). Catalysed by aspartate aminotransferase: Syn6312_1480; histidinol-phosphate aminotransferase: Syn6312_1610.
* L-Arogenate => L-Phenylalanine. L-Arogenate <=> L-Phenylalanine + H2O + CO2 (R00691, EC 4.2.1.51). Catalysed by prephenate dehydratase: Syn6312_3430.
* D-Ribose 5-phosphate => 5-Phospho-alpha-D-ribose 1-diphosphate. ATP + D-Ribose 5-phosphate <=> AMP + 5-Phospho-alpha-D-ribose 1-diphosphate (R01049, EC 2.7.6.1). Catalysed by ribose-phosphate pyrophosphokinase: Syn6312_3082.
* 3-Methyl-2-oxobutanoic acid => alpha-Isopropylmalate. alpha-Isopropylmalate + CoA <=> Acetyl-CoA + 3-Methyl-2-oxobutanoic acid + H2O (R01213, EC 2.3.3.13). Catalysed by 2-isopropylmalate synthase: Syn6312_1391, Syn6312_1572.
* alpha-Isopropylmalate => (2R,3S)-3-Isopropylmalate. (2R,3S)-3-Isopropylmalate <=> alpha-Isopropylmalate (R10170, EC 4.2.1.33). Catalysed by 3-isopropylmalate/(R)-2-methylmalate dehydratase large subunit: Syn6312_1559; 3-isopropylmalate/(R)-2-methylmalate dehydratase small subunit: Syn6312_2270.
* (2R,3S)-3-Isopropylmalate => 4-Methyl-2-oxopentanoate. (2R,3S)-3-Isopropylmalate + NAD+ <=> 4-Methyl-2-oxopentanoate + CO2 + NADH + H+ (R10052, EC 1.1.1.85). Catalysed by 3-isopropylmalate dehydrogenase: Syn6312_0612.
* L-Aspartate <=> Oxaloacetate. L-Aspartate + 2-Oxoglutarate <=> Oxaloacetate + L-Glutamate (R00355, EC 2.6.1.1). Catalysed by aspartate aminotransferase: Syn6312_1480.
* L-Aspartate => L-Asparagine. ATP + L-Aspartate + L-Glutamine + H2O <=> AMP + Diphosphate + L-Asparagine + L-Glutamate (R00578, EC 6.3.5.4). Catalysed by asparagine synthase (glutamine-hydrolysing): Syn6312_2741, Syn6312_3651.
* L-Glutamate => L-Glutamine. ATP + L-Glutamate + Ammonia <=> ADP + Orthophosphate + L-Glutamine (R00253, EC 6.3.1.2). Catalysed by glutamine synthetase: Syn6312_3049, Syn6312_3383.
* Glycine <=> L-Serine. 5,10-Methylenetetrahydrofolate + Glycine + H2O <=> Tetrahydrofolate + L-Serine (R00945, EC 2.1.2.1). Catalysed by glycine hydroxymethyltransferase: Syn6312_3257.
* (S)-1-Pyrroline-5-carboxylate => L-Proline. L-Proline + NAD+ <=> (S)-1-Pyrroline-5-carboxylate + NADH + H+ (R01248, EC 1.5.1.2). Catalysed by pyrroline-5-carboxylate reductase: Syn6312_2490.
* O-Phospho-L-serine => L-Cysteine. O-Phospho-L-serine + Hydrogen sulfide <=> L-Cysteine + Orthophosphate (R07274, EC 2.5.1.47). Catalysed by cysteine synthase: Syn6312_0339, Syn6312_2264, Syn6312_2635.
* L-Histidinol => L-Histidine. L-Histidinol + 2 NAD+ + H2O <=> L-Histidine + 2 NADH + 2 H+ (R01158, EC 1.1.1.23). Catalysed by histidinol dehydrogenase: Syn6312_1440.
* L-Leucine <=> 4-Methyl-2-oxopentanoate. L-Leucine + 2-Oxoglutarate <=> 4-Methyl-2-oxopentanoate + L-Glutamate (R01090, EC 2.6.1.42). Catalysed by branched-chain amino acid aminotransferase: Syn6312_0577, Syn6312_1280.

[Modules complete in this genome]
* Lysine biosynthesis, DAP aminotransferase pathway, aspartate => lysine (M00527)
* Valine/isoleucine biosynthesis, pyruvate => valine / 2-oxobutanoate => isoleucine (M00019)
* Cysteine biosynthesis, serine => cysteine (M00021)
* Tryptophan biosynthesis, chorismate => tryptophan (M00023)
* Ornithine biosynthesis, glutamate => ornithine (M00028)
* Citrate cycle, first carbon oxidation, oxaloacetate => 2-oxoglutarate (M00010)
* Glycolysis, core module involving three-carbon compounds (M00002)
* PRPP biosynthesis, ribose-5P => PRPP (M00005)
* Pentose phosphate pathway, non-oxidative phase, fructose-6P => ribose-5P (M00007)
* Proline biosynthesis, glutamate => proline (M00015)
* Threonine biosynthesis, aspartate => homoserine => threonine (M00018)
* Leucine biosynthesis, 2-oxoisovalerate => 2-oxoisocaproate (M00432)
* Arginine biosynthesis, ornithine => arginine (M00844)
